Citric acid cycle in Enterococcus faecium E1162
Subsystem of AGORA2 Enterococcus faecium E1162, a genome-scale metabolic model of Enterococcus faecium E1162, version 2.01. It holds 8 reactions and 9 genes.

1. Malate Dehydrogenase (MDH), EC 1.1.1.299, 1.1.1.37
   L-malate + NAD+ <-> H+ + NADH + Oxaloacetate  (cytosol)
   Genes: 535206.4.1190_38.peg or 535206.4.1724_38.peg

2. ITP oxaloacetate carboxy lyase adding ITP phosphoenolpyruvate forming, irreversible (OAACLi)
   ITP(3-) + Oxaloacetate -> CO2 + IDP(3-) + Phosphoenolpyruvate  (cytosol)
   Genes: EFME1162_RS18380 or coaC [WP_002287045.1]

3. phosphoenolpyruvate carboxykinase (PPCK), EC 4.1.1.49
   ATP + Oxaloacetate -> ADP + CO2 + Phosphoenolpyruvate  (cytosol)
   Genes: 535206.4.2057_20.peg

4. malic enzyme (NAD) (ME1), EC 1.1.1.38
   L-malate + NAD+ -> CO2 + NADH + Pyruvate  (cytosol)
   Genes: EFME1162_RS13350 or WP_002296476.1

5. fumarate reductase (FRD2), EC 1.3.99.1
   Fumarate + Menaquinol 8 -> Menaquinone 8 + Succinate  (cytosol)
   Genes: 535206.4.2410_22.peg

6. succinate dehydrogenase (SUCD1), EC 1.3.5.2
   FAD + Succinate <-> FADH2 + Fumarate  (cytosol)
   Genes: EFME1162_RS21810

7. fumarate reductase (FRD3), EC 1.3.99.1
   2-Demethylmenaquinol 8 + Fumarate -> 2-Demethylmenaquinone 8 + Succinate  (cytosol)
   Genes: 535206.4.2410_22.peg

8. fumarate reductase (FRD7), EC 1.3.99.1
   Fumarate + Ubiquinol-8 -> Ubiquinone-8 + Succinate  (cytosol)